Cardiolipin Biosynthesis CL(12:0/22:1(11Z)/12:0/22:1(9Z)) (PW008057)

Organism: Saccharomyces cerevisiae S288C
Source: YMDB

Reactions of these enzymes among the pathway's metabolites
1. PA(12:0/22:1(11Z)) + Hydrogen Ion + Cytidine triphosphate => Pyrophosphate + CDP-DG(16:0/16:0); enzyme: Phosphatidate cytidylyltransferase (CDS1), Phosphatidate cytidylyltransferase, mitochondrial (TAM41)
2. CDP-DG(16:0/16:0) + Glycerol 3-phosphate => PGP(12:0/22:1(11Z)) + Hydrogen Ion + Cytidine monophosphate; enzyme: CDP-diacylglycerol--glycerol-3-phosphate 3-phosphatidyltransferase (PGS1)
3. PGP(12:0/22:1(11Z)) + Water => Phosphate + PG(12:0/22:1(11Z)); enzyme: Phosphatidylglycerophosphatase GEP4, mitochondrial (GEP4)
4. PG(12:0/22:1(11Z)) + CDP-DG(12:0/22:1(9Z)) => Cytidine monophosphate + Hydrogen Ion + CL(12:0/22:1(11Z)/12:0/22:1(9Z)); enzyme: Cardiolipin synthase (CRD1)
5. CL(12:0/22:1(11Z)/12:0/22:1(9Z)) => 1-MLCL(0:0/16:0/16:0/16:0); enzyme: Cld1p (N1P9W4)
6. 2-MLCL(16:0/16:0/16:0/0:0) => CL(12:0/22:1(11Z)/12:0/22:1(9Z)); enzyme: Taz1p (N1NWI7)

Proteins
Probable 1-acyl-sn-glycerol-3-phosphate acyltransferase (SLC1, YDL052C, P33333); Glycerol-3-phosphate O-acyltransferase 1 (GPT1, YBL011W, P32784); Glycerol-3-phosphate O-acyltransferase 2 (GPT2, YKR067W, P36148); Lysophospholipid acyltransferase (ALE1, YOR175C, Q08548); CDP-diacylglycerol--glycerol-3-phosphate 3-phosphatidyltransferase (PGS1, YCL004W, P25578); Phosphatidate cytidylyltransferase (CDS1, YBR029C, P38221); Cardiolipin synthase (CRD1, YDL142C, Q07560); Lipase 5 (TGL5, YOR081C, Q12043); Lipase 4 (TGL4, YKR089C, P36165); Phosphatidylglycerophosphatase GEP4, mitochondrial (GEP4, YHR100C, P38812); Taz1p (N1NWI7); Cld1p (N1P9W4); Mitochondrial distribution and morphology protein 35 (MDM35, YKL053C-A, O60200); Mitochondrial distribution and morphology protein 10 (MDM10, YAL010C, P18409); Maintenance of mitochondrial morphology protein 1 (MMM1, YLL006W, P41800); Mitochondrial distribution and morphology protein 34 (MDM34, YGL219C, P53083); Phosphatidate cytidylyltransferase, mitochondrial (TAM41, YGR046W, P53230); Protein UPS1, mitochondrial (UPS1, YLR193C, Q05776); Lysophosphatidic acid:oleoyl-CoA acyltransferase 1 (LOA1, YPR139C, Q06508); Mitochondrial distribution and morphology protein 12 (MDM12, YOL009C, Q92328)

Metabolites
Coenzyme A; Glycerol 3-phosphate; Pyrophosphate; LPA(16:0/0:0); Cytidine triphosphate; Palmityl-CoA; Dihydroxyacetone phosphate; Cytidine monophosphate; NADPH; NADP; hexadec-2-enoyl-CoA; palmitoyl-CoA; hydron; water; phosphate; PA(16:0/16:1(9Z)); CL(12:0/22:1(11Z)/12:0/22:1(9Z)); 1-MLCL(0:0/16:0/16:0/16:0); 2-MLCL(16:0/16:0/16:0/0:0); CDP-DG(12:0/22:1(9Z)); CDP-DG(16:0/16:0); PA(12:0/22:1(11Z)); PGP(12:0/22:1(11Z)); PG(12:0/22:1(11Z)); Glycerone phosphate